# beta-Alanine metabolism - Halomonas sp. BDJS001
KEGG pathway habd00410
Organism: Halomonas sp. BDJS001 (Prokaryotes > Bacteria > other Gammaproteobacteria > Halomonas)
Derived from the reference map by orthology, which does not show that the pathway is active here.
Class: Metabolism > Metabolism of other amino acids

[Pyrimidine degradation, uracil => beta-alanine, thymine => 3-aminoisobutanoate (module M00046, complete in this genome)]
1) Uracil <=> 5,6-Dihydrouracil. 5,6-Dihydrouracil + NAD+ <=> Uracil + NADH + H+ (R00977, EC 1.3.1.1). Catalysed by dihydropyrimidine dehydrogenase (NAD+) subunit PreT: OM794_18995; dihydropyrimidine dehydrogenase (NAD+) subunit PreA: preA (OM794_19000).
2) 5,6-Dihydrouracil <=> 3-Ureidopropionate. 5,6-Dihydrouracil + H2O <=> 3-Ureidopropionate (R02269, EC 3.5.2.2). Catalysed by dihydropyrimidinase: hydA (OM794_18990), hydA (OM794_19280), hydA (OM794_21025).
3) 3-Ureidopropionate <=> beta-Alanine. 3-Ureidopropionate + H2O <=> beta-Alanine + CO2 + Ammonia (R00905, EC 3.5.1.6). Catalysed by beta-ureidopropionase: OM794_18985; beta-ureidopropionase / N-carbamoyl-L-amino-acid hydrolase: OM794_19245, OM794_19355.
4) New starting compound: Thymine => (R)-5,6-Dihydrothymine. (R)-5,6-Dihydrothymine + NAD+ <=> Thymine + NADH + H+ (R11026, EC 1.3.1.1). Catalysed by dihydropyrimidine dehydrogenase (NAD+) subunit PreT: OM794_18995; dihydropyrimidine dehydrogenase (NAD+) subunit PreA: preA.
5) (R)-5,6-Dihydrothymine => (R)-3-Ureidoisobutyrate. (R)-5,6-Dihydrothymine + H2O <=> (R)-3-Ureidoisobutyrate (R03055, EC 3.5.2.2). Catalysed by dihydropyrimidinase: hydA.
6) (R)-3-Ureidoisobutyrate => (R)-3-Amino-2-methylpropanoate. (R)-3-Ureidoisobutyrate + H2O <=> (R)-3-Amino-2-methylpropanoate + CO2 + Ammonia (R04666, EC 3.5.1.6). Catalysed by beta-ureidopropionase: OM794_18985; beta-ureidopropionase / N-carbamoyl-L-amino-acid hydrolase: OM794_19245, OM794_19355.

[Further reactions]
Propenoyl-CoA <=> 3-Hydroxypropionyl-CoA. 3-Hydroxypropionyl-CoA <=> Propenoyl-CoA + H2O (R03045, EC 4.2.1.17). Catalysed by 3-hydroxyacyl-CoA dehydrogenase / enoyl-CoA hydratase / 3-hydroxybutyryl-CoA epimerase / enoyl-CoA isomerase: fadB (OM794_13500).
3-Oxopropanoate => Acetyl-CoA. 3-Oxopropanoate + CoA + NAD+ <=> Acetyl-CoA + CO2 + NADH + H+ (R00705, EC 1.2.1.18, 1.2.1.27). Catalysed by malonate-semialdehyde dehydrogenase (acetylating) / methylmalonate-semialdehyde dehydrogenase: OM794_15300, OM794_15695, OM794_19330, OM794_19955.
3-Oxopropanoate => Acetyl-CoA. 3-Oxopropanoate + CoA + NADP+ <=> Acetyl-CoA + CO2 + NADPH + H+ (R00706, EC 1.2.1.18). Catalysed by malonate-semialdehyde dehydrogenase (acetylating) / methylmalonate-semialdehyde dehydrogenase: OM794_15300, OM794_15695, OM794_19330, OM794_19955.
3-Oxopropanoate <=> beta-Alanine. L-Alanine + 3-Oxopropanoate <=> Pyruvate + beta-Alanine (R00907, EC 2.6.1.18). Catalysed by beta-alanine--pyruvate transaminase: OM794_19335.
beta-Alanine <=> 3-Oxopropanoate. beta-Alanine + 2-Oxoglutarate <=> 3-Oxopropanoate + L-Glutamate (R00908, EC 2.6.1.19, 2.6.1.55). Catalysed by 4-aminobutyrate aminotransferase / (S)-3-amino-2-methylpropionate transaminase / 5-aminovalerate transaminase: gabT (OM794_03595), gabT (OM794_19455); taurine---2-oxoglutarate transaminase: OM794_19665.
beta-Alanine => Pantothenate. ATP + (R)-Pantoate + beta-Alanine <=> AMP + Diphosphate + Pantothenate (R02473, EC 6.3.2.1). Catalysed by pantoate--beta-alanine ligase: panC (OM794_01970).
L-Aspartate => beta-Alanine. L-Aspartate <=> beta-Alanine + CO2 (R00489, EC 4.1.1.11). Catalysed by aspartate 1-decarboxylase: OM794_01965.
Malonyl-CoA => Acetyl-CoA. Malonyl-CoA <=> Acetyl-CoA + CO2 (R00233, EC 4.1.1.9). Catalysed by malonyl-CoA decarboxylase: OM794_18805.
3-Aminopropanal => beta-Alanine. 3-Aminopropanal + NAD+ + H2O <=> beta-Alanine + NADH + H+ (R00904, EC 1.2.1.3). Catalysed by aldehyde dehydrogenase (NAD+): OM794_09650, OM794_19700, OM794_22740.
4-Aminobutyraldehyde => 4-Aminobutanoate. 4-Aminobutyraldehyde + NAD+ + H2O <=> 4-Aminobutanoate + NADH + H+ (R02549, EC 1.2.1.3). Catalysed by aldehyde dehydrogenase (NAD+): OM794_09650, OM794_19700, OM794_22740.

[Modules complete in this genome]
Pyrimidine degradation, uracil => beta-alanine, thymine => 3-aminoisobutanoate (M00046)
